KBase model GCF_000512355.1: Oxidative Phosphorylation
Organism: Legionella oakridgensis ATCC 33761 = DSM 21215
4 reactions and 15 genes.
The model file names no subsystems; reactions are grouped by the subsystem or pathway that their identifiers have in BiGG, VMH, KEGG or MetaCyc, so a group may be only a fragment of its pathway.

1. hydrogenase (ubiquinone-8: 2 protons) (rxn10118_c0), EC 1.18.99.1
   2 H+ [cytosol] + H2 [cytosol] + Ubiquinone-8 [cytosol] => 2 H+ [extracellular space] + Ubiquinol-8 [cytosol]
   Genes: LOA_RS04205 and LOA_RS08135

2. succinate dehyrdogenase (rxn10126_c0)
   FADH2 + Ubiquinone-8 => FAD + H+ + Ubiquinol-8  (cytosol)
   Genes: (LOA_RS02380 and LOA_RS02375) or LOA_RS02365 or LOA_RS02370

3. NAD(P) transhydrogenase (rxn10125_c0), EC 1.6.1.1
   NADH [cytosol] + NADP [cytosol] + 2 H+ [extracellular space] <=> NAD [cytosol] + NADPH [cytosol] + 2 H+ [cytosol]
   Genes: LOA_RS05655 and LOA_RS05650 and LOA_RS05660

4. cytochrome oxidase bd (menaquinol-8: 2 protons) (rxn10806_c0)
   0.5 O2 [cytosol] + 2 H+ [cytosol] + Menaquinol 8 [cytosol] => H2O [cytosol] + 2 H+ [extracellular space] + Menaquinone 8 [cytosol]
   Genes: LOA_RS02195 or (LOA_RS04205 and LOA_RS08135) or LOA_RS12005 or LOA_RS02185 or (LOA_RS08130 and LOA_RS04210) or LOA_RS02365 or LOA_RS02190

Genes: LOA_RS04205, LOA_RS08135, LOA_RS02380, LOA_RS02375, LOA_RS02365, LOA_RS02370, LOA_RS05655, LOA_RS05650, LOA_RS05660, LOA_RS02195, LOA_RS12005, LOA_RS02185, LOA_RS08130, LOA_RS04210, LOA_RS02190